Tyrosine metabolism in Clostridioides difficile CD196
Subsystem of Clostridium difficile CD196 (MrKort/sbml-glpk_converter), a genome-scale metabolic model of Clostridioides difficile CD196. It holds 9 reactions and 7 genes.

1. 4-hydroxyphenylacetate decarboxylase, EC 4.1.1.83
   4-hydroxyphenylacetate → carbon dioxide + p-Cresol  (cytosol)

2. 4-hydroxyphenylacetate decarboxylase (yielding 4-methylcatechol), EC 4.1.1.83
   proton + (3,4-dihydroxyphenyl)acetate → carbon dioxide + 4-Methylcatechol  (cytosol)

3. 5 carboxy 2 oxohept 3 enedioate decarboxylation, EC 4.1.1.68
   proton + 5-Carboxy-2-oxohept-3-enedioate → carbon dioxide + 2-Hydroxyhepta-2-4-dienedioate  (cytosol)
   Genes: 645462.11.peg.845

4. Arogenate dehydrogenase (NAD+), EC 1.3.1.43
   Nicotinamide adenine dinucleotide + L-Arogenate ⇌ Nicotinamide adenine dinucleotide - reduced + carbon dioxide + L-tyrosine  (cytosol)
   Genes: 645462.11.peg.1868

5. tyrosine transaminase, EC 2.6.1.5
   2-Oxoglutarate + L-tyrosine ⇌ L-glutamate(1-) + 3-(4-hydroxyphenyl)pyruvate  (cytosol)
   Genes: 645462.11.peg.2834 or 645462.11.peg.2365 or ((645462.11.peg.1486 or 645462.11.peg.2499) and 645462.11.peg.2193)

6. indolepyruvate ferredoxin oxidoreductase (hydroxyphenylpyvurate), EC 1.2.7.8
   proton + Coenzyme A + Oxidized ferredoxin + 3-(4-hydroxyphenyl)pyruvate ⇌ carbon dioxide + Reduced ferredoxin + 4-Hydroxyphenylacetyl-CoA  (cytosol)

7. phenylacetate-CoA ligase (hydroxyphenylacetate), EC 6.2.1.-
   Coenzyme A + 4-hydroxyphenylacetate + ATP ⇌ AMP + Diphosphate + 4-Hydroxyphenylacetyl-CoA  (cytosol)

8. prephenate dehydrogenase, EC 1.3.1.12
   Nicotinamide adenine dinucleotide + Prephenate → Nicotinamide adenine dinucleotide - reduced + carbon dioxide + 3-(4-hydroxyphenyl)pyruvate  (cytosol)
   Genes: 645462.11.peg.1868

9. PrephenateNADP+ oxidoreductase(decarboxylating), EC 1.3.1.13
   Nicotinamide adenine dinucleotide phosphate + Prephenate → Nicotinamide adenine dinucleotide phosphate - reduced + carbon dioxide + 3-(4-hydroxyphenyl)pyruvate  (cytosol)
   Genes: 645462.11.peg.1868

Genes: 645462.11.peg.845, 645462.11.peg.1868, 645462.11.peg.2834, 645462.11.peg.2365, 645462.11.peg.1486, 645462.11.peg.2499, 645462.11.peg.2193